140 (SBRG/bigg_models): Anaplerotic Reactions
Organism: an organism or community that the file does not name
8 reactions and 10 genes.

reaction | equation | compartment | EC | gene rule | PMID
ICL: Isocitrate lyase | Isocitrate → Succinate + Glyoxylate | cytosol | 4.1.3.1 | ECO26_5119 | -
MALS: Malate synthase | Glyoxylate + H2O + Acetyl-CoA → H+ + L-Malate + CoA | cytosol | 2.3.3.9 | ECO26_5118 or ECO26_4076 | -
ME1: Malic enzyme (NAD) | NAD+ + L-Malate → NADH + CO2 + Pyruvate | cytosol | 1.1.1.38, 1.1.1.39 | ECO26_2077 | -
ME2: Malic enzyme (NADP) | NADP+ + L-Malate → Pyruvate + NADPH + CO2 | cytosol | 1.1.1.40 | ECO26_3506 | -
PPA: Inorganic diphosphatase | Diphosphate + H2O → 2 Phosphate + H+ | cytosol | 3.6.1.1 | ECO26_3813 or ECO26_5394 or ECO26_3549 | -
PPA2: Inorganic triphosphatase | H2O + Inorganic triphosphate → Diphosphate + H+ + Phosphate | cytosol | 3.6.1.25 | ECO26_3549 or ECO26_3813 | -
PPC: Phosphoenolpyruvate carboxylase | H2O + CO2 + Phosphoenolpyruvate → Oxaloacetate + H+ + Phosphate | cytosol | 4.1.1.31 | ECO26_5073 | -
PPCK: Phosphoenolpyruvate carboxykinase | Oxaloacetate + ATP → CO2 + Phosphoenolpyruvate + ADP | cytosol | 4.1.1.49 | ECO26_4491 | -

Genes: ECO26_5119, ECO26_5118, ECO26_4076, ECO26_2077, ECO26_3506, ECO26_3813, ECO26_5394, ECO26_3549, ECO26_5073, ECO26_4491